modelPP_Inulinase (edkerk/pcSecYeastSpecies): Reactions with no subsystem (part 109 of 128)
Organism: Komagataella phaffii GS115
18092 reactions and 849 genes.

16136. r_PAS_chr4_0736_peptide_translation
   1770 H2O + 885 ATP + 885 GTP + 10 L-Tyrosyl-tRNA(Tyr) + 28 L-Alanyl-tRNA(Ala) + 32 L-Arginyl-tRNA(Arg) + 14 L-Asparaginyl-tRNA(Asn) + 7 L-Cysteinyl-tRNA(Cys) + 16 L-Glutaminyl-tRNA(Gln) + 33 Glycyl-tRNA(Gly) + L-Histidyl-tRNA(His) + 32 L-Isoleucyl-tRNA(Ile) + 31 L-Leucyl-tRNA(Leu) + 34 L-Lysine-tRNA (Lys) + 15 L-Methionyl-tRNA (Met) + 14 L-Phenylalanyl-tRNA(Phe) + 25 L-Prolyl-tRNA(Pro) + 21 L-Seryl-tRNA(Ser) + 26 L-Threonyl-tRNA(Thr) + 3 L-Tryptophanyl-tRNA(Trp) + 30 L-Valyl-tRNA(Val) + 28 L-Aspartyl-tRNA(Asp) + 42 L-Glutamyl-tRNA(Glu) → 1770 H+ + 1770 Phosphate + 885 ADP + 885 GDP + 10 tRNA(Tyr) + 28 tRNA(Ala) + 32 tRNA(Arg) + 14 tRNA(Asn) + 7 tRNA(Cys) + 16 tRNA(Gln) + 33 tRNA(Gly) + tRNA(His) + 32 tRNA(Ile) + 31 tRNA(Leu) + 34 tRNA(Lys) + 15 tRNA(Met) + 14 tRNA(Phe) + 25 tRNA(Pro) + 21 tRNA(Ser) + 26 tRNA(Thr) + 3 tRNA(Trp) + 30 tRNA(Val) + 28 tRNA(Asp) + 42 tRNA (Glu) + PAS_chr4_0736_peptide  (cytoplasm)

16137. r_PAS_chr4_0737_peptide_translation
   1214 H2O + 607 ATP + 607 GTP + 9 L-Tyrosyl-tRNA(Tyr) + 20 L-Alanyl-tRNA(Ala) + 5 L-Arginyl-tRNA(Arg) + 16 L-Asparaginyl-tRNA(Asn) + L-Cysteinyl-tRNA(Cys) + 10 L-Glutaminyl-tRNA(Gln) + 20 Glycyl-tRNA(Gly) + 7 L-Histidyl-tRNA(His) + 16 L-Isoleucyl-tRNA(Ile) + 28 L-Leucyl-tRNA(Leu) + 33 L-Lysine-tRNA (Lys) + 4 L-Methionyl-tRNA (Met) + 19 L-Phenylalanyl-tRNA(Phe) + 21 L-Prolyl-tRNA(Pro) + 20 L-Seryl-tRNA(Ser) + 17 L-Threonyl-tRNA(Thr) + 3 L-Tryptophanyl-tRNA(Trp) + 20 L-Valyl-tRNA(Val) + 17 L-Aspartyl-tRNA(Asp) + 17 L-Glutamyl-tRNA(Glu) → 1214 H+ + 1214 Phosphate + 607 ADP + 607 GDP + 9 tRNA(Tyr) + 20 tRNA(Ala) + 5 tRNA(Arg) + 16 tRNA(Asn) + tRNA(Cys) + 10 tRNA(Gln) + 20 tRNA(Gly) + 7 tRNA(His) + 16 tRNA(Ile) + 28 tRNA(Leu) + 33 tRNA(Lys) + 4 tRNA(Met) + 19 tRNA(Phe) + 21 tRNA(Pro) + 20 tRNA(Ser) + 17 tRNA(Thr) + 3 tRNA(Trp) + 20 tRNA(Val) + 17 tRNA(Asp) + 17 tRNA (Glu) + PAS_chr4_0737_peptide  (cytoplasm)

16138. r_PAS_chr4_0743_peptide_translation
   1666 H2O + 833 ATP + 833 GTP + 22 L-Tyrosyl-tRNA(Tyr) + 26 L-Alanyl-tRNA(Ala) + 12 L-Arginyl-tRNA(Arg) + 12 L-Asparaginyl-tRNA(Asn) + 7 L-Cysteinyl-tRNA(Cys) + 9 L-Glutaminyl-tRNA(Gln) + 24 Glycyl-tRNA(Gly) + 22 L-Histidyl-tRNA(His) + 26 L-Isoleucyl-tRNA(Ile) + 27 L-Leucyl-tRNA(Leu) + 24 L-Lysine-tRNA (Lys) + 10 L-Methionyl-tRNA (Met) + 30 L-Phenylalanyl-tRNA(Phe) + 16 L-Prolyl-tRNA(Pro) + 32 L-Seryl-tRNA(Ser) + 29 L-Threonyl-tRNA(Thr) + 15 L-Tryptophanyl-tRNA(Trp) + 37 L-Valyl-tRNA(Val) + 18 L-Aspartyl-tRNA(Asp) + 18 L-Glutamyl-tRNA(Glu) → 1666 H+ + 1666 Phosphate + 833 ADP + 833 GDP + 22 tRNA(Tyr) + 26 tRNA(Ala) + 12 tRNA(Arg) + 12 tRNA(Asn) + 7 tRNA(Cys) + 9 tRNA(Gln) + 24 tRNA(Gly) + 22 tRNA(His) + 26 tRNA(Ile) + 27 tRNA(Leu) + 24 tRNA(Lys) + 10 tRNA(Met) + 30 tRNA(Phe) + 16 tRNA(Pro) + 32 tRNA(Ser) + 29 tRNA(Thr) + 15 tRNA(Trp) + 37 tRNA(Val) + 18 tRNA(Asp) + 18 tRNA (Glu) + PAS_chr4_0743_peptide  (cytoplasm)

16139. r_PAS_chr4_0744_peptide_translation
   786 H2O + 393 ATP + 393 GTP + 4 L-Tyrosyl-tRNA(Tyr) + 8 L-Alanyl-tRNA(Ala) + 12 L-Arginyl-tRNA(Arg) + 10 L-Asparaginyl-tRNA(Asn) + 5 L-Glutaminyl-tRNA(Gln) + 12 Glycyl-tRNA(Gly) + 4 L-Histidyl-tRNA(His) + 13 L-Isoleucyl-tRNA(Ile) + 16 L-Leucyl-tRNA(Leu) + 17 L-Lysine-tRNA (Lys) + 11 L-Methionyl-tRNA (Met) + 12 L-Phenylalanyl-tRNA(Phe) + 10 L-Prolyl-tRNA(Pro) + 13 L-Seryl-tRNA(Ser) + 13 L-Threonyl-tRNA(Thr) + 3 L-Tryptophanyl-tRNA(Trp) + 15 L-Valyl-tRNA(Val) + 11 L-Aspartyl-tRNA(Asp) + 7 L-Glutamyl-tRNA(Glu) → 786 H+ + 786 Phosphate + 393 ADP + 393 GDP + 4 tRNA(Tyr) + 8 tRNA(Ala) + 12 tRNA(Arg) + 10 tRNA(Asn) + 5 tRNA(Gln) + 12 tRNA(Gly) + 4 tRNA(His) + 13 tRNA(Ile) + 16 tRNA(Leu) + 17 tRNA(Lys) + 11 tRNA(Met) + 12 tRNA(Phe) + 10 tRNA(Pro) + 13 tRNA(Ser) + 13 tRNA(Thr) + 3 tRNA(Trp) + 15 tRNA(Val) + 11 tRNA(Asp) + 7 tRNA (Glu) + PAS_chr4_0744_peptide  (cytoplasm)

16140. r_PAS_chr4_0777_peptide_translation
   3014 H2O + 1507 ATP + 1507 GTP + 43 L-Tyrosyl-tRNA(Tyr) + 46 L-Alanyl-tRNA(Ala) + 28 L-Arginyl-tRNA(Arg) + 33 L-Asparaginyl-tRNA(Asn) + 11 L-Cysteinyl-tRNA(Cys) + 28 L-Glutaminyl-tRNA(Gln) + 43 Glycyl-tRNA(Gly) + 23 L-Histidyl-tRNA(His) + 36 L-Isoleucyl-tRNA(Ile) + 81 L-Leucyl-tRNA(Leu) + 44 L-Lysine-tRNA (Lys) + 19 L-Methionyl-tRNA (Met) + 47 L-Phenylalanyl-tRNA(Phe) + 27 L-Prolyl-tRNA(Pro) + 65 L-Seryl-tRNA(Ser) + 42 L-Threonyl-tRNA(Thr) + 25 L-Tryptophanyl-tRNA(Trp) + 56 L-Valyl-tRNA(Val) + 31 L-Aspartyl-tRNA(Asp) + 25 L-Glutamyl-tRNA(Glu) → 3014 H+ + 3014 Phosphate + 1507 ADP + 1507 GDP + 43 tRNA(Tyr) + 46 tRNA(Ala) + 28 tRNA(Arg) + 33 tRNA(Asn) + 11 tRNA(Cys) + 28 tRNA(Gln) + 43 tRNA(Gly) + 23 tRNA(His) + 36 tRNA(Ile) + 81 tRNA(Leu) + 44 tRNA(Lys) + 19 tRNA(Met) + 47 tRNA(Phe) + 27 tRNA(Pro) + 65 tRNA(Ser) + 42 tRNA(Thr) + 25 tRNA(Trp) + 56 tRNA(Val) + 31 tRNA(Asp) + 25 tRNA (Glu) + PAS_chr4_0777_peptide  (cytoplasm)

16141. r_PAS_chr4_0780_peptide_translation
   1114 H2O + 557 ATP + 557 GTP + 17 L-Tyrosyl-tRNA(Tyr) + 16 L-Alanyl-tRNA(Ala) + 12 L-Arginyl-tRNA(Arg) + 17 L-Asparaginyl-tRNA(Asn) + 6 L-Glutaminyl-tRNA(Gln) + 10 Glycyl-tRNA(Gly) + 7 L-Histidyl-tRNA(His) + 17 L-Isoleucyl-tRNA(Ile) + 30 L-Leucyl-tRNA(Leu) + 21 L-Lysine-tRNA (Lys) + 6 L-Methionyl-tRNA (Met) + 18 L-Phenylalanyl-tRNA(Phe) + 13 L-Prolyl-tRNA(Pro) + 23 L-Seryl-tRNA(Ser) + 14 L-Threonyl-tRNA(Thr) + 7 L-Tryptophanyl-tRNA(Trp) + 20 L-Valyl-tRNA(Val) + 13 L-Aspartyl-tRNA(Asp) + 11 L-Glutamyl-tRNA(Glu) → 1114 H+ + 1114 Phosphate + 557 ADP + 557 GDP + 17 tRNA(Tyr) + 16 tRNA(Ala) + 12 tRNA(Arg) + 17 tRNA(Asn) + 6 tRNA(Gln) + 10 tRNA(Gly) + 7 tRNA(His) + 17 tRNA(Ile) + 30 tRNA(Leu) + 21 tRNA(Lys) + 6 tRNA(Met) + 18 tRNA(Phe) + 13 tRNA(Pro) + 23 tRNA(Ser) + 14 tRNA(Thr) + 7 tRNA(Trp) + 20 tRNA(Val) + 13 tRNA(Asp) + 11 tRNA (Glu) + PAS_chr4_0780_peptide  (cytoplasm)

16142. r_PAS_chr4_0783_peptide_translation
   2490 H2O + 1245 ATP + 1245 GTP + 21 L-Tyrosyl-tRNA(Tyr) + 57 L-Alanyl-tRNA(Ala) + 25 L-Arginyl-tRNA(Arg) + 25 L-Asparaginyl-tRNA(Asn) + 11 L-Cysteinyl-tRNA(Cys) + 19 L-Glutaminyl-tRNA(Gln) + 47 Glycyl-tRNA(Gly) + 12 L-Histidyl-tRNA(His) + 35 L-Isoleucyl-tRNA(Ile) + 55 L-Leucyl-tRNA(Leu) + 38 L-Lysine-tRNA (Lys) + 12 L-Methionyl-tRNA (Met) + 18 L-Phenylalanyl-tRNA(Phe) + 20 L-Prolyl-tRNA(Pro) + 50 L-Seryl-tRNA(Ser) + 43 L-Threonyl-tRNA(Thr) + 13 L-Tryptophanyl-tRNA(Trp) + 40 L-Valyl-tRNA(Val) + 42 L-Aspartyl-tRNA(Asp) + 39 L-Glutamyl-tRNA(Glu) → 2490 H+ + 2490 Phosphate + 1245 ADP + 1245 GDP + 21 tRNA(Tyr) + 57 tRNA(Ala) + 25 tRNA(Arg) + 25 tRNA(Asn) + 11 tRNA(Cys) + 19 tRNA(Gln) + 47 tRNA(Gly) + 12 tRNA(His) + 35 tRNA(Ile) + 55 tRNA(Leu) + 38 tRNA(Lys) + 12 tRNA(Met) + 18 tRNA(Phe) + 20 tRNA(Pro) + 50 tRNA(Ser) + 43 tRNA(Thr) + 13 tRNA(Trp) + 40 tRNA(Val) + 42 tRNA(Asp) + 39 tRNA (Glu) + PAS_chr4_0783_peptide  (cytoplasm)

16143. r_PAS_chr4_0784_peptide_translation
   1310 H2O + 655 ATP + 655 GTP + 17 L-Tyrosyl-tRNA(Tyr) + 30 L-Alanyl-tRNA(Ala) + 8 L-Arginyl-tRNA(Arg) + 11 L-Asparaginyl-tRNA(Asn) + 3 L-Cysteinyl-tRNA(Cys) + 11 L-Glutaminyl-tRNA(Gln) + 38 Glycyl-tRNA(Gly) + 6 L-Histidyl-tRNA(His) + 20 L-Isoleucyl-tRNA(Ile) + 23 L-Leucyl-tRNA(Leu) + 11 L-Lysine-tRNA (Lys) + 6 L-Methionyl-tRNA (Met) + 31 L-Phenylalanyl-tRNA(Phe) + 17 L-Prolyl-tRNA(Pro) + 25 L-Seryl-tRNA(Ser) + 21 L-Threonyl-tRNA(Thr) + 5 L-Tryptophanyl-tRNA(Trp) + 23 L-Valyl-tRNA(Val) + 7 L-Aspartyl-tRNA(Asp) + 14 L-Glutamyl-tRNA(Glu) → 1310 H+ + 1310 Phosphate + 655 ADP + 655 GDP + 17 tRNA(Tyr) + 30 tRNA(Ala) + 8 tRNA(Arg) + 11 tRNA(Asn) + 3 tRNA(Cys) + 11 tRNA(Gln) + 38 tRNA(Gly) + 6 tRNA(His) + 20 tRNA(Ile) + 23 tRNA(Leu) + 11 tRNA(Lys) + 6 tRNA(Met) + 31 tRNA(Phe) + 17 tRNA(Pro) + 25 tRNA(Ser) + 21 tRNA(Thr) + 5 tRNA(Trp) + 23 tRNA(Val) + 7 tRNA(Asp) + 14 tRNA (Glu) + PAS_chr4_0784_peptide  (cytoplasm)

16144. r_PAS_chr4_0785_peptide_translation
   1490 H2O + 745 ATP + 745 GTP + 19 L-Tyrosyl-tRNA(Tyr) + 30 L-Alanyl-tRNA(Ala) + 21 L-Arginyl-tRNA(Arg) + 16 L-Asparaginyl-tRNA(Asn) + 7 L-Cysteinyl-tRNA(Cys) + 12 L-Glutaminyl-tRNA(Gln) + 35 Glycyl-tRNA(Gly) + 11 L-Histidyl-tRNA(His) + 25 L-Isoleucyl-tRNA(Ile) + 20 L-Leucyl-tRNA(Leu) + 21 L-Lysine-tRNA (Lys) + 11 L-Methionyl-tRNA (Met) + 10 L-Phenylalanyl-tRNA(Phe) + 19 L-Prolyl-tRNA(Pro) + 27 L-Seryl-tRNA(Ser) + 14 L-Threonyl-tRNA(Thr) + 8 L-Tryptophanyl-tRNA(Trp) + 19 L-Valyl-tRNA(Val) + 23 L-Aspartyl-tRNA(Asp) + 24 L-Glutamyl-tRNA(Glu) → 1490 H+ + 1490 Phosphate + 745 ADP + 745 GDP + 19 tRNA(Tyr) + 30 tRNA(Ala) + 21 tRNA(Arg) + 16 tRNA(Asn) + 7 tRNA(Cys) + 12 tRNA(Gln) + 35 tRNA(Gly) + 11 tRNA(His) + 25 tRNA(Ile) + 20 tRNA(Leu) + 21 tRNA(Lys) + 11 tRNA(Met) + 10 tRNA(Phe) + 19 tRNA(Pro) + 27 tRNA(Ser) + 14 tRNA(Thr) + 8 tRNA(Trp) + 19 tRNA(Val) + 23 tRNA(Asp) + 24 tRNA (Glu) + PAS_chr4_0785_peptide  (cytoplasm)

16145. r_PAS_chr4_0786_peptide_translation
   622 H2O + 311 ATP + 311 GTP + L-Tyrosyl-tRNA(Tyr) + 13 L-Alanyl-tRNA(Ala) + 5 L-Arginyl-tRNA(Arg) + 8 L-Asparaginyl-tRNA(Asn) + 2 L-Cysteinyl-tRNA(Cys) + 3 L-Glutaminyl-tRNA(Gln) + 25 Glycyl-tRNA(Gly) + 7 L-Histidyl-tRNA(His) + 8 L-Isoleucyl-tRNA(Ile) + 7 L-Leucyl-tRNA(Leu) + 8 L-Lysine-tRNA (Lys) + 2 L-Methionyl-tRNA (Met) + 5 L-Phenylalanyl-tRNA(Phe) + 6 L-Prolyl-tRNA(Pro) + 9 L-Seryl-tRNA(Ser) + 15 L-Threonyl-tRNA(Thr) + 14 L-Valyl-tRNA(Val) + 11 L-Aspartyl-tRNA(Asp) + 6 L-Glutamyl-tRNA(Glu) → 622 H+ + 622 Phosphate + 311 ADP + 311 GDP + tRNA(Tyr) + 13 tRNA(Ala) + 5 tRNA(Arg) + 8 tRNA(Asn) + 2 tRNA(Cys) + 3 tRNA(Gln) + 25 tRNA(Gly) + 7 tRNA(His) + 8 tRNA(Ile) + 7 tRNA(Leu) + 8 tRNA(Lys) + 2 tRNA(Met) + 5 tRNA(Phe) + 6 tRNA(Pro) + 9 tRNA(Ser) + 15 tRNA(Thr) + 14 tRNA(Val) + 11 tRNA(Asp) + 6 tRNA (Glu) + PAS_chr4_0786_peptide  (cytoplasm)

16146. r_PAS_chr4_0788_peptide_translation
   1026 H2O + 513 ATP + 513 GTP + 10 L-Tyrosyl-tRNA(Tyr) + 13 L-Alanyl-tRNA(Ala) + 7 L-Arginyl-tRNA(Arg) + 25 L-Asparaginyl-tRNA(Asn) + 4 L-Cysteinyl-tRNA(Cys) + 16 L-Glutaminyl-tRNA(Gln) + 13 Glycyl-tRNA(Gly) + 6 L-Histidyl-tRNA(His) + 13 L-Isoleucyl-tRNA(Ile) + 25 L-Leucyl-tRNA(Leu) + 13 L-Lysine-tRNA (Lys) + 3 L-Methionyl-tRNA (Met) + 17 L-Phenylalanyl-tRNA(Phe) + 7 L-Prolyl-tRNA(Pro) + 19 L-Seryl-tRNA(Ser) + 16 L-Threonyl-tRNA(Thr) + 6 L-Tryptophanyl-tRNA(Trp) + 15 L-Valyl-tRNA(Val) + 14 L-Aspartyl-tRNA(Asp) + 14 L-Glutamyl-tRNA(Glu) → 1026 H+ + 1026 Phosphate + 513 ADP + 513 GDP + 10 tRNA(Tyr) + 13 tRNA(Ala) + 7 tRNA(Arg) + 25 tRNA(Asn) + 4 tRNA(Cys) + 16 tRNA(Gln) + 13 tRNA(Gly) + 6 tRNA(His) + 13 tRNA(Ile) + 25 tRNA(Leu) + 13 tRNA(Lys) + 3 tRNA(Met) + 17 tRNA(Phe) + 7 tRNA(Pro) + 19 tRNA(Ser) + 16 tRNA(Thr) + 6 tRNA(Trp) + 15 tRNA(Val) + 14 tRNA(Asp) + 14 tRNA (Glu) + PAS_chr4_0788_peptide  (cytoplasm)

16147. r_PAS_chr4_0790_peptide_translation
   4342 H2O + 2171 ATP + 2171 GTP + 49 L-Tyrosyl-tRNA(Tyr) + 38 L-Alanyl-tRNA(Ala) + 48 L-Arginyl-tRNA(Arg) + 61 L-Asparaginyl-tRNA(Asn) + 12 L-Cysteinyl-tRNA(Cys) + 35 L-Glutaminyl-tRNA(Gln) + 67 Glycyl-tRNA(Gly) + 28 L-Histidyl-tRNA(His) + 70 L-Isoleucyl-tRNA(Ile) + 92 L-Leucyl-tRNA(Leu) + 85 L-Lysine-tRNA (Lys) + 17 L-Methionyl-tRNA (Met) + 59 L-Phenylalanyl-tRNA(Phe) + 51 L-Prolyl-tRNA(Pro) + 72 L-Seryl-tRNA(Ser) + 61 L-Threonyl-tRNA(Thr) + 21 L-Tryptophanyl-tRNA(Trp) + 68 L-Valyl-tRNA(Val) + 84 L-Aspartyl-tRNA(Asp) + 67 L-Glutamyl-tRNA(Glu) → 4342 H+ + 4342 Phosphate + 2171 ADP + 2171 GDP + 49 tRNA(Tyr) + 38 tRNA(Ala) + 48 tRNA(Arg) + 61 tRNA(Asn) + 12 tRNA(Cys) + 35 tRNA(Gln) + 67 tRNA(Gly) + 28 tRNA(His) + 70 tRNA(Ile) + 92 tRNA(Leu) + 85 tRNA(Lys) + 17 tRNA(Met) + 59 tRNA(Phe) + 51 tRNA(Pro) + 72 tRNA(Ser) + 61 tRNA(Thr) + 21 tRNA(Trp) + 68 tRNA(Val) + 84 tRNA(Asp) + 67 tRNA (Glu) + PAS_chr4_0790_peptide  (cytoplasm)

16148. r_PAS_chr4_0795_peptide_translation
   2774 H2O + 1387 ATP + 1387 GTP + 19 L-Tyrosyl-tRNA(Tyr) + 58 L-Alanyl-tRNA(Ala) + 25 L-Arginyl-tRNA(Arg) + 41 L-Asparaginyl-tRNA(Asn) + 6 L-Cysteinyl-tRNA(Cys) + 16 L-Glutaminyl-tRNA(Gln) + 64 Glycyl-tRNA(Gly) + 9 L-Histidyl-tRNA(His) + 49 L-Isoleucyl-tRNA(Ile) + 55 L-Leucyl-tRNA(Leu) + 51 L-Lysine-tRNA (Lys) + 15 L-Methionyl-tRNA (Met) + 20 L-Phenylalanyl-tRNA(Phe) + 28 L-Prolyl-tRNA(Pro) + 52 L-Seryl-tRNA(Ser) + 39 L-Threonyl-tRNA(Thr) + 10 L-Tryptophanyl-tRNA(Trp) + 50 L-Valyl-tRNA(Val) + 36 L-Aspartyl-tRNA(Asp) + 50 L-Glutamyl-tRNA(Glu) → 2774 H+ + 2774 Phosphate + 1387 ADP + 1387 GDP + 19 tRNA(Tyr) + 58 tRNA(Ala) + 25 tRNA(Arg) + 41 tRNA(Asn) + 6 tRNA(Cys) + 16 tRNA(Gln) + 64 tRNA(Gly) + 9 tRNA(His) + 49 tRNA(Ile) + 55 tRNA(Leu) + 51 tRNA(Lys) + 15 tRNA(Met) + 20 tRNA(Phe) + 28 tRNA(Pro) + 52 tRNA(Ser) + 39 tRNA(Thr) + 10 tRNA(Trp) + 50 tRNA(Val) + 36 tRNA(Asp) + 50 tRNA (Glu) + PAS_chr4_0795_peptide  (cytoplasm)

16149. r_PAS_chr4_0806_peptide_translation
   2738 H2O + 1369 ATP + 1369 GTP + 29 L-Tyrosyl-tRNA(Tyr) + 34 L-Alanyl-tRNA(Ala) + 25 L-Arginyl-tRNA(Arg) + 39 L-Asparaginyl-tRNA(Asn) + 6 L-Cysteinyl-tRNA(Cys) + 24 L-Glutaminyl-tRNA(Gln) + 39 Glycyl-tRNA(Gly) + 19 L-Histidyl-tRNA(His) + 36 L-Isoleucyl-tRNA(Ile) + 62 L-Leucyl-tRNA(Leu) + 40 L-Lysine-tRNA (Lys) + 11 L-Methionyl-tRNA (Met) + 41 L-Phenylalanyl-tRNA(Phe) + 31 L-Prolyl-tRNA(Pro) + 55 L-Seryl-tRNA(Ser) + 49 L-Threonyl-tRNA(Thr) + 7 L-Tryptophanyl-tRNA(Trp) + 42 L-Valyl-tRNA(Val) + 42 L-Aspartyl-tRNA(Asp) + 53 L-Glutamyl-tRNA(Glu) → 2738 H+ + 2738 Phosphate + 1369 ADP + 1369 GDP + 29 tRNA(Tyr) + 34 tRNA(Ala) + 25 tRNA(Arg) + 39 tRNA(Asn) + 6 tRNA(Cys) + 24 tRNA(Gln) + 39 tRNA(Gly) + 19 tRNA(His) + 36 tRNA(Ile) + 62 tRNA(Leu) + 40 tRNA(Lys) + 11 tRNA(Met) + 41 tRNA(Phe) + 31 tRNA(Pro) + 55 tRNA(Ser) + 49 tRNA(Thr) + 7 tRNA(Trp) + 42 tRNA(Val) + 42 tRNA(Asp) + 53 tRNA (Glu) + PAS_chr4_0806_peptide  (cytoplasm)

16150. r_PAS_chr4_0815_peptide_translation
   1374 H2O + 687 ATP + 687 GTP + 8 L-Tyrosyl-tRNA(Tyr) + 36 L-Alanyl-tRNA(Ala) + 6 L-Arginyl-tRNA(Arg) + 18 L-Asparaginyl-tRNA(Asn) + 2 L-Cysteinyl-tRNA(Cys) + 7 L-Glutaminyl-tRNA(Gln) + 27 Glycyl-tRNA(Gly) + 4 L-Histidyl-tRNA(His) + 23 L-Isoleucyl-tRNA(Ile) + 33 L-Leucyl-tRNA(Leu) + 28 L-Lysine-tRNA (Lys) + 5 L-Methionyl-tRNA (Met) + 15 L-Phenylalanyl-tRNA(Phe) + 15 L-Prolyl-tRNA(Pro) + 23 L-Seryl-tRNA(Ser) + 19 L-Threonyl-tRNA(Thr) + L-Tryptophanyl-tRNA(Trp) + 32 L-Valyl-tRNA(Val) + 22 L-Aspartyl-tRNA(Asp) + 19 L-Glutamyl-tRNA(Glu) → 1374 H+ + 1374 Phosphate + 687 ADP + 687 GDP + 8 tRNA(Tyr) + 36 tRNA(Ala) + 6 tRNA(Arg) + 18 tRNA(Asn) + 2 tRNA(Cys) + 7 tRNA(Gln) + 27 tRNA(Gly) + 4 tRNA(His) + 23 tRNA(Ile) + 33 tRNA(Leu) + 28 tRNA(Lys) + 5 tRNA(Met) + 15 tRNA(Phe) + 15 tRNA(Pro) + 23 tRNA(Ser) + 19 tRNA(Thr) + tRNA(Trp) + 32 tRNA(Val) + 22 tRNA(Asp) + 19 tRNA (Glu) + PAS_chr4_0815_peptide  (cytoplasm)

16151. r_PAS_chr4_0816_peptide_translation
   3130 H2O + 1565 ATP + 1565 GTP + 42 L-Tyrosyl-tRNA(Tyr) + 47 L-Alanyl-tRNA(Ala) + 54 L-Arginyl-tRNA(Arg) + 36 L-Asparaginyl-tRNA(Asn) + 10 L-Cysteinyl-tRNA(Cys) + 26 L-Glutaminyl-tRNA(Gln) + 60 Glycyl-tRNA(Gly) + 22 L-Histidyl-tRNA(His) + 38 L-Isoleucyl-tRNA(Ile) + 67 L-Leucyl-tRNA(Leu) + 37 L-Lysine-tRNA (Lys) + 16 L-Methionyl-tRNA (Met) + 31 L-Phenylalanyl-tRNA(Phe) + 34 L-Prolyl-tRNA(Pro) + 44 L-Seryl-tRNA(Ser) + 48 L-Threonyl-tRNA(Thr) + 13 L-Tryptophanyl-tRNA(Trp) + 49 L-Valyl-tRNA(Val) + 48 L-Aspartyl-tRNA(Asp) + 60 L-Glutamyl-tRNA(Glu) → 3130 H+ + 3130 Phosphate + 1565 ADP + 1565 GDP + 42 tRNA(Tyr) + 47 tRNA(Ala) + 54 tRNA(Arg) + 36 tRNA(Asn) + 10 tRNA(Cys) + 26 tRNA(Gln) + 60 tRNA(Gly) + 22 tRNA(His) + 38 tRNA(Ile) + 67 tRNA(Leu) + 37 tRNA(Lys) + 16 tRNA(Met) + 31 tRNA(Phe) + 34 tRNA(Pro) + 44 tRNA(Ser) + 48 tRNA(Thr) + 13 tRNA(Trp) + 49 tRNA(Val) + 48 tRNA(Asp) + 60 tRNA (Glu) + PAS_chr4_0816_peptide  (cytoplasm)

16152. r_PAS_chr4_0818_peptide_translation
   1126 H2O + 563 ATP + 563 GTP + 9 L-Tyrosyl-tRNA(Tyr) + 10 L-Alanyl-tRNA(Ala) + 17 L-Arginyl-tRNA(Arg) + 14 L-Asparaginyl-tRNA(Asn) + 9 L-Cysteinyl-tRNA(Cys) + 10 L-Glutaminyl-tRNA(Gln) + 18 Glycyl-tRNA(Gly) + 5 L-Histidyl-tRNA(His) + 21 L-Isoleucyl-tRNA(Ile) + 26 L-Leucyl-tRNA(Leu) + 21 L-Lysine-tRNA (Lys) + 10 L-Methionyl-tRNA (Met) + 12 L-Phenylalanyl-tRNA(Phe) + 9 L-Prolyl-tRNA(Pro) + 16 L-Seryl-tRNA(Ser) + 19 L-Threonyl-tRNA(Thr) + 5 L-Tryptophanyl-tRNA(Trp) + 14 L-Valyl-tRNA(Val) + 13 L-Aspartyl-tRNA(Asp) + 23 L-Glutamyl-tRNA(Glu) → 1126 H+ + 1126 Phosphate + 563 ADP + 563 GDP + 9 tRNA(Tyr) + 10 tRNA(Ala) + 17 tRNA(Arg) + 14 tRNA(Asn) + 9 tRNA(Cys) + 10 tRNA(Gln) + 18 tRNA(Gly) + 5 tRNA(His) + 21 tRNA(Ile) + 26 tRNA(Leu) + 21 tRNA(Lys) + 10 tRNA(Met) + 12 tRNA(Phe) + 9 tRNA(Pro) + 16 tRNA(Ser) + 19 tRNA(Thr) + 5 tRNA(Trp) + 14 tRNA(Val) + 13 tRNA(Asp) + 23 tRNA (Glu) + PAS_chr4_0818_peptide  (cytoplasm)

16153. r_PAS_chr4_0819_peptide_translation
   1962 H2O + 981 ATP + 981 GTP + 13 L-Tyrosyl-tRNA(Tyr) + 39 L-Alanyl-tRNA(Ala) + 31 L-Arginyl-tRNA(Arg) + 25 L-Asparaginyl-tRNA(Asn) + 4 L-Cysteinyl-tRNA(Cys) + 16 L-Glutaminyl-tRNA(Gln) + 26 Glycyl-tRNA(Gly) + 7 L-Histidyl-tRNA(His) + 34 L-Isoleucyl-tRNA(Ile) + 52 L-Leucyl-tRNA(Leu) + 26 L-Lysine-tRNA (Lys) + 13 L-Methionyl-tRNA (Met) + 16 L-Phenylalanyl-tRNA(Phe) + 26 L-Prolyl-tRNA(Pro) + 41 L-Seryl-tRNA(Ser) + 28 L-Threonyl-tRNA(Thr) + 3 L-Tryptophanyl-tRNA(Trp) + 34 L-Valyl-tRNA(Val) + 24 L-Aspartyl-tRNA(Asp) + 32 L-Glutamyl-tRNA(Glu) → 1962 H+ + 1962 Phosphate + 981 ADP + 981 GDP + 13 tRNA(Tyr) + 39 tRNA(Ala) + 31 tRNA(Arg) + 25 tRNA(Asn) + 4 tRNA(Cys) + 16 tRNA(Gln) + 26 tRNA(Gly) + 7 tRNA(His) + 34 tRNA(Ile) + 52 tRNA(Leu) + 26 tRNA(Lys) + 13 tRNA(Met) + 16 tRNA(Phe) + 26 tRNA(Pro) + 41 tRNA(Ser) + 28 tRNA(Thr) + 3 tRNA(Trp) + 34 tRNA(Val) + 24 tRNA(Asp) + 32 tRNA (Glu) + PAS_chr4_0819_peptide  (cytoplasm)

16154. r_PAS_chr4_0821_peptide_translation
   2658 H2O + 1329 ATP + 1329 GTP + 30 L-Tyrosyl-tRNA(Tyr) + 43 L-Alanyl-tRNA(Ala) + 33 L-Arginyl-tRNA(Arg) + 31 L-Asparaginyl-tRNA(Asn) + 11 L-Cysteinyl-tRNA(Cys) + 15 L-Glutaminyl-tRNA(Gln) + 59 Glycyl-tRNA(Gly) + 23 L-Histidyl-tRNA(His) + 33 L-Isoleucyl-tRNA(Ile) + 49 L-Leucyl-tRNA(Leu) + 38 L-Lysine-tRNA (Lys) + 17 L-Methionyl-tRNA (Met) + 28 L-Phenylalanyl-tRNA(Phe) + 44 L-Prolyl-tRNA(Pro) + 45 L-Seryl-tRNA(Ser) + 37 L-Threonyl-tRNA(Thr) + 9 L-Tryptophanyl-tRNA(Trp) + 36 L-Valyl-tRNA(Val) + 43 L-Aspartyl-tRNA(Asp) + 40 L-Glutamyl-tRNA(Glu) → 2658 H+ + 2658 Phosphate + 1329 ADP + 1329 GDP + 30 tRNA(Tyr) + 43 tRNA(Ala) + 33 tRNA(Arg) + 31 tRNA(Asn) + 11 tRNA(Cys) + 15 tRNA(Gln) + 59 tRNA(Gly) + 23 tRNA(His) + 33 tRNA(Ile) + 49 tRNA(Leu) + 38 tRNA(Lys) + 17 tRNA(Met) + 28 tRNA(Phe) + 44 tRNA(Pro) + 45 tRNA(Ser) + 37 tRNA(Thr) + 9 tRNA(Trp) + 36 tRNA(Val) + 43 tRNA(Asp) + 40 tRNA (Glu) + PAS_chr4_0821_peptide  (cytoplasm)

16155. r_PAS_chr4_0826_peptide_translation
   1346 H2O + 673 ATP + 673 GTP + 8 L-Tyrosyl-tRNA(Tyr) + 19 L-Alanyl-tRNA(Ala) + 21 L-Arginyl-tRNA(Arg) + 24 L-Asparaginyl-tRNA(Asn) + 7 L-Cysteinyl-tRNA(Cys) + 10 L-Glutaminyl-tRNA(Gln) + 14 Glycyl-tRNA(Gly) + 7 L-Histidyl-tRNA(His) + 26 L-Isoleucyl-tRNA(Ile) + 22 L-Leucyl-tRNA(Leu) + 21 L-Lysine-tRNA (Lys) + 5 L-Methionyl-tRNA (Met) + 15 L-Phenylalanyl-tRNA(Phe) + 19 L-Prolyl-tRNA(Pro) + 24 L-Seryl-tRNA(Ser) + 16 L-Threonyl-tRNA(Thr) + 2 L-Tryptophanyl-tRNA(Trp) + 30 L-Valyl-tRNA(Val) + 24 L-Aspartyl-tRNA(Asp) + 22 L-Glutamyl-tRNA(Glu) → 1346 H+ + 1346 Phosphate + 673 ADP + 673 GDP + 8 tRNA(Tyr) + 19 tRNA(Ala) + 21 tRNA(Arg) + 24 tRNA(Asn) + 7 tRNA(Cys) + 10 tRNA(Gln) + 14 tRNA(Gly) + 7 tRNA(His) + 26 tRNA(Ile) + 22 tRNA(Leu) + 21 tRNA(Lys) + 5 tRNA(Met) + 15 tRNA(Phe) + 19 tRNA(Pro) + 24 tRNA(Ser) + 16 tRNA(Thr) + 2 tRNA(Trp) + 30 tRNA(Val) + 24 tRNA(Asp) + 22 tRNA (Glu) + PAS_chr4_0826_peptide  (cytoplasm)

16156. r_PAS_chr4_0830_peptide_translation
   1858 H2O + 929 ATP + 929 GTP + 16 L-Tyrosyl-tRNA(Tyr) + 32 L-Alanyl-tRNA(Ala) + 22 L-Arginyl-tRNA(Arg) + 24 L-Asparaginyl-tRNA(Asn) + 4 L-Cysteinyl-tRNA(Cys) + 11 L-Glutaminyl-tRNA(Gln) + 32 Glycyl-tRNA(Gly) + 18 L-Histidyl-tRNA(His) + 29 L-Isoleucyl-tRNA(Ile) + 52 L-Leucyl-tRNA(Leu) + 28 L-Lysine-tRNA (Lys) + 14 L-Methionyl-tRNA (Met) + 24 L-Phenylalanyl-tRNA(Phe) + 17 L-Prolyl-tRNA(Pro) + 32 L-Seryl-tRNA(Ser) + 19 L-Threonyl-tRNA(Thr) + 3 L-Tryptophanyl-tRNA(Trp) + 28 L-Valyl-tRNA(Val) + 32 L-Aspartyl-tRNA(Asp) + 27 L-Glutamyl-tRNA(Glu) → 1858 H+ + 1858 Phosphate + 929 ADP + 929 GDP + 16 tRNA(Tyr) + 32 tRNA(Ala) + 22 tRNA(Arg) + 24 tRNA(Asn) + 4 tRNA(Cys) + 11 tRNA(Gln) + 32 tRNA(Gly) + 18 tRNA(His) + 29 tRNA(Ile) + 52 tRNA(Leu) + 28 tRNA(Lys) + 14 tRNA(Met) + 24 tRNA(Phe) + 17 tRNA(Pro) + 32 tRNA(Ser) + 19 tRNA(Thr) + 3 tRNA(Trp) + 28 tRNA(Val) + 32 tRNA(Asp) + 27 tRNA (Glu) + PAS_chr4_0830_peptide  (cytoplasm)

16157. r_PAS_chr4_0836_peptide_translation
   2586 H2O + 1293 ATP + 1293 GTP + 17 L-Tyrosyl-tRNA(Tyr) + 45 L-Alanyl-tRNA(Ala) + 24 L-Arginyl-tRNA(Arg) + 17 L-Asparaginyl-tRNA(Asn) + 5 L-Cysteinyl-tRNA(Cys) + 13 L-Glutaminyl-tRNA(Gln) + 51 Glycyl-tRNA(Gly) + 6 L-Histidyl-tRNA(His) + 37 L-Isoleucyl-tRNA(Ile) + 79 L-Leucyl-tRNA(Leu) + 25 L-Lysine-tRNA (Lys) + 19 L-Methionyl-tRNA (Met) + 44 L-Phenylalanyl-tRNA(Phe) + 37 L-Prolyl-tRNA(Pro) + 59 L-Seryl-tRNA(Ser) + 40 L-Threonyl-tRNA(Thr) + 12 L-Tryptophanyl-tRNA(Trp) + 47 L-Valyl-tRNA(Val) + 33 L-Aspartyl-tRNA(Asp) + 36 L-Glutamyl-tRNA(Glu) → 2586 H+ + 2586 Phosphate + 1293 ADP + 1293 GDP + 17 tRNA(Tyr) + 45 tRNA(Ala) + 24 tRNA(Arg) + 17 tRNA(Asn) + 5 tRNA(Cys) + 13 tRNA(Gln) + 51 tRNA(Gly) + 6 tRNA(His) + 37 tRNA(Ile) + 79 tRNA(Leu) + 25 tRNA(Lys) + 19 tRNA(Met) + 44 tRNA(Phe) + 37 tRNA(Pro) + 59 tRNA(Ser) + 40 tRNA(Thr) + 12 tRNA(Trp) + 47 tRNA(Val) + 33 tRNA(Asp) + 36 tRNA (Glu) + PAS_chr4_0836_peptide  (cytoplasm)

16158. r_PAS_chr4_0840_peptide_translation
   530 H2O + 265 ATP + 265 GTP + 4 L-Tyrosyl-tRNA(Tyr) + 7 L-Alanyl-tRNA(Ala) + 3 L-Arginyl-tRNA(Arg) + 7 L-Asparaginyl-tRNA(Asn) + 2 L-Cysteinyl-tRNA(Cys) + 6 L-Glutaminyl-tRNA(Gln) + 7 Glycyl-tRNA(Gly) + 2 L-Histidyl-tRNA(His) + 6 L-Isoleucyl-tRNA(Ile) + 20 L-Leucyl-tRNA(Leu) + 11 L-Lysine-tRNA (Lys) + 4 L-Methionyl-tRNA (Met) + 6 L-Phenylalanyl-tRNA(Phe) + 4 L-Prolyl-tRNA(Pro) + 10 L-Seryl-tRNA(Ser) + 9 L-Threonyl-tRNA(Thr) + 12 L-Valyl-tRNA(Val) + 5 L-Aspartyl-tRNA(Asp) + 7 L-Glutamyl-tRNA(Glu) → 530 H+ + 530 Phosphate + 265 ADP + 265 GDP + 4 tRNA(Tyr) + 7 tRNA(Ala) + 3 tRNA(Arg) + 7 tRNA(Asn) + 2 tRNA(Cys) + 6 tRNA(Gln) + 7 tRNA(Gly) + 2 tRNA(His) + 6 tRNA(Ile) + 20 tRNA(Leu) + 11 tRNA(Lys) + 4 tRNA(Met) + 6 tRNA(Phe) + 4 tRNA(Pro) + 10 tRNA(Ser) + 9 tRNA(Thr) + 12 tRNA(Val) + 5 tRNA(Asp) + 7 tRNA (Glu) + PAS_chr4_0840_peptide  (cytoplasm)

16159. r_PAS_chr4_0842_peptide_translation
   1286 H2O + 643 ATP + 643 GTP + 16 L-Tyrosyl-tRNA(Tyr) + 16 L-Alanyl-tRNA(Ala) + 8 L-Arginyl-tRNA(Arg) + 18 L-Asparaginyl-tRNA(Asn) + 4 L-Cysteinyl-tRNA(Cys) + 15 L-Glutaminyl-tRNA(Gln) + 22 Glycyl-tRNA(Gly) + 10 L-Histidyl-tRNA(His) + 15 L-Isoleucyl-tRNA(Ile) + 30 L-Leucyl-tRNA(Leu) + 30 L-Lysine-tRNA (Lys) + 4 L-Methionyl-tRNA (Met) + 17 L-Phenylalanyl-tRNA(Phe) + 14 L-Prolyl-tRNA(Pro) + 20 L-Seryl-tRNA(Ser) + 13 L-Threonyl-tRNA(Thr) + 5 L-Tryptophanyl-tRNA(Trp) + 17 L-Valyl-tRNA(Val) + 21 L-Aspartyl-tRNA(Asp) + 26 L-Glutamyl-tRNA(Glu) → 1286 H+ + 1286 Phosphate + 643 ADP + 643 GDP + 16 tRNA(Tyr) + 16 tRNA(Ala) + 8 tRNA(Arg) + 18 tRNA(Asn) + 4 tRNA(Cys) + 15 tRNA(Gln) + 22 tRNA(Gly) + 10 tRNA(His) + 15 tRNA(Ile) + 30 tRNA(Leu) + 30 tRNA(Lys) + 4 tRNA(Met) + 17 tRNA(Phe) + 14 tRNA(Pro) + 20 tRNA(Ser) + 13 tRNA(Thr) + 5 tRNA(Trp) + 17 tRNA(Val) + 21 tRNA(Asp) + 26 tRNA (Glu) + PAS_chr4_0842_peptide  (cytoplasm)

16160. r_PAS_chr4_0847_peptide_translation
   1642 H2O + 821 ATP + 821 GTP + 17 L-Tyrosyl-tRNA(Tyr) + 18 L-Alanyl-tRNA(Ala) + 14 L-Arginyl-tRNA(Arg) + 22 L-Asparaginyl-tRNA(Asn) + L-Cysteinyl-tRNA(Cys) + 11 L-Glutaminyl-tRNA(Gln) + 17 Glycyl-tRNA(Gly) + 12 L-Histidyl-tRNA(His) + 19 L-Isoleucyl-tRNA(Ile) + 48 L-Leucyl-tRNA(Leu) + 19 L-Lysine-tRNA (Lys) + 5 L-Methionyl-tRNA (Met) + 24 L-Phenylalanyl-tRNA(Phe) + 27 L-Prolyl-tRNA(Pro) + 25 L-Seryl-tRNA(Ser) + 15 L-Threonyl-tRNA(Thr) + 10 L-Tryptophanyl-tRNA(Trp) + 32 L-Valyl-tRNA(Val) + 30 L-Aspartyl-tRNA(Asp) + 44 L-Glutamyl-tRNA(Glu) → 1642 H+ + 1642 Phosphate + 821 ADP + 821 GDP + 17 tRNA(Tyr) + 18 tRNA(Ala) + 14 tRNA(Arg) + 22 tRNA(Asn) + tRNA(Cys) + 11 tRNA(Gln) + 17 tRNA(Gly) + 12 tRNA(His) + 19 tRNA(Ile) + 48 tRNA(Leu) + 19 tRNA(Lys) + 5 tRNA(Met) + 24 tRNA(Phe) + 27 tRNA(Pro) + 25 tRNA(Ser) + 15 tRNA(Thr) + 10 tRNA(Trp) + 32 tRNA(Val) + 30 tRNA(Asp) + 44 tRNA (Glu) + PAS_chr4_0847_peptide  (cytoplasm)

16161. r_PAS_chr4_0865_peptide_translation
   1906 H2O + 953 ATP + 953 GTP + 16 L-Tyrosyl-tRNA(Tyr) + 27 L-Alanyl-tRNA(Ala) + 23 L-Arginyl-tRNA(Arg) + 22 L-Asparaginyl-tRNA(Asn) + 10 L-Cysteinyl-tRNA(Cys) + 20 L-Glutaminyl-tRNA(Gln) + 31 Glycyl-tRNA(Gly) + 14 L-Histidyl-tRNA(His) + 24 L-Isoleucyl-tRNA(Ile) + 42 L-Leucyl-tRNA(Leu) + 21 L-Lysine-tRNA (Lys) + 8 L-Methionyl-tRNA (Met) + 22 L-Phenylalanyl-tRNA(Phe) + 23 L-Prolyl-tRNA(Pro) + 50 L-Seryl-tRNA(Ser) + 21 L-Threonyl-tRNA(Thr) + 8 L-Tryptophanyl-tRNA(Trp) + 35 L-Valyl-tRNA(Val) + 26 L-Aspartyl-tRNA(Asp) + 33 L-Glutamyl-tRNA(Glu) → 1906 H+ + 1906 Phosphate + 953 ADP + 953 GDP + 16 tRNA(Tyr) + 27 tRNA(Ala) + 23 tRNA(Arg) + 22 tRNA(Asn) + 10 tRNA(Cys) + 20 tRNA(Gln) + 31 tRNA(Gly) + 14 tRNA(His) + 24 tRNA(Ile) + 42 tRNA(Leu) + 21 tRNA(Lys) + 8 tRNA(Met) + 22 tRNA(Phe) + 23 tRNA(Pro) + 50 tRNA(Ser) + 21 tRNA(Thr) + 8 tRNA(Trp) + 35 tRNA(Val) + 26 tRNA(Asp) + 33 tRNA (Glu) + PAS_chr4_0865_peptide  (cytoplasm)

16162. r_PAS_chr4_0866_peptide_translation
   1658 H2O + 829 ATP + 829 GTP + 15 L-Tyrosyl-tRNA(Tyr) + 36 L-Alanyl-tRNA(Ala) + 27 L-Arginyl-tRNA(Arg) + 12 L-Asparaginyl-tRNA(Asn) + 7 L-Cysteinyl-tRNA(Cys) + 12 L-Glutaminyl-tRNA(Gln) + 19 Glycyl-tRNA(Gly) + 11 L-Histidyl-tRNA(His) + 28 L-Isoleucyl-tRNA(Ile) + 45 L-Leucyl-tRNA(Leu) + 17 L-Lysine-tRNA (Lys) + 3 L-Methionyl-tRNA (Met) + 20 L-Phenylalanyl-tRNA(Phe) + 20 L-Prolyl-tRNA(Pro) + 38 L-Seryl-tRNA(Ser) + 23 L-Threonyl-tRNA(Thr) + 10 L-Tryptophanyl-tRNA(Trp) + 34 L-Valyl-tRNA(Val) + 20 L-Aspartyl-tRNA(Asp) + 17 L-Glutamyl-tRNA(Glu) → 1658 H+ + 1658 Phosphate + 829 ADP + 829 GDP + 15 tRNA(Tyr) + 36 tRNA(Ala) + 27 tRNA(Arg) + 12 tRNA(Asn) + 7 tRNA(Cys) + 12 tRNA(Gln) + 19 tRNA(Gly) + 11 tRNA(His) + 28 tRNA(Ile) + 45 tRNA(Leu) + 17 tRNA(Lys) + 3 tRNA(Met) + 20 tRNA(Phe) + 20 tRNA(Pro) + 38 tRNA(Ser) + 23 tRNA(Thr) + 10 tRNA(Trp) + 34 tRNA(Val) + 20 tRNA(Asp) + 17 tRNA (Glu) + PAS_chr4_0866_peptide  (cytoplasm)

16163. r_PAS_chr4_0874_peptide_translation
   730 H2O + 365 ATP + 365 GTP + 8 L-Tyrosyl-tRNA(Tyr) + 9 L-Alanyl-tRNA(Ala) + 6 L-Arginyl-tRNA(Arg) + 10 L-Asparaginyl-tRNA(Asn) + L-Cysteinyl-tRNA(Cys) + 9 L-Glutaminyl-tRNA(Gln) + 9 Glycyl-tRNA(Gly) + L-Histidyl-tRNA(His) + 13 L-Isoleucyl-tRNA(Ile) + 16 L-Leucyl-tRNA(Leu) + 12 L-Lysine-tRNA (Lys) + 4 L-Methionyl-tRNA (Met) + 11 L-Phenylalanyl-tRNA(Phe) + 6 L-Prolyl-tRNA(Pro) + 18 L-Seryl-tRNA(Ser) + 12 L-Threonyl-tRNA(Thr) + 4 L-Tryptophanyl-tRNA(Trp) + 18 L-Valyl-tRNA(Val) + 9 L-Aspartyl-tRNA(Asp) + 6 L-Glutamyl-tRNA(Glu) → 730 H+ + 730 Phosphate + 365 ADP + 365 GDP + 8 tRNA(Tyr) + 9 tRNA(Ala) + 6 tRNA(Arg) + 10 tRNA(Asn) + tRNA(Cys) + 9 tRNA(Gln) + 9 tRNA(Gly) + tRNA(His) + 13 tRNA(Ile) + 16 tRNA(Leu) + 12 tRNA(Lys) + 4 tRNA(Met) + 11 tRNA(Phe) + 6 tRNA(Pro) + 18 tRNA(Ser) + 12 tRNA(Thr) + 4 tRNA(Trp) + 18 tRNA(Val) + 9 tRNA(Asp) + 6 tRNA (Glu) + PAS_chr4_0874_peptide  (cytoplasm)

16164. r_PAS_chr4_0877_peptide_translation
   1226 H2O + 613 ATP + 613 GTP + 8 L-Tyrosyl-tRNA(Tyr) + 29 L-Alanyl-tRNA(Ala) + 20 L-Arginyl-tRNA(Arg) + 13 L-Asparaginyl-tRNA(Asn) + 3 L-Cysteinyl-tRNA(Cys) + 11 L-Glutaminyl-tRNA(Gln) + 23 Glycyl-tRNA(Gly) + 5 L-Histidyl-tRNA(His) + 17 L-Isoleucyl-tRNA(Ile) + 35 L-Leucyl-tRNA(Leu) + 13 L-Lysine-tRNA (Lys) + 12 L-Methionyl-tRNA (Met) + 14 L-Phenylalanyl-tRNA(Phe) + 14 L-Prolyl-tRNA(Pro) + 25 L-Seryl-tRNA(Ser) + 24 L-Threonyl-tRNA(Thr) + 4 L-Tryptophanyl-tRNA(Trp) + 16 L-Valyl-tRNA(Val) + 10 L-Aspartyl-tRNA(Asp) + 10 L-Glutamyl-tRNA(Glu) → 1226 H+ + 1226 Phosphate + 613 ADP + 613 GDP + 8 tRNA(Tyr) + 29 tRNA(Ala) + 20 tRNA(Arg) + 13 tRNA(Asn) + 3 tRNA(Cys) + 11 tRNA(Gln) + 23 tRNA(Gly) + 5 tRNA(His) + 17 tRNA(Ile) + 35 tRNA(Leu) + 13 tRNA(Lys) + 12 tRNA(Met) + 14 tRNA(Phe) + 14 tRNA(Pro) + 25 tRNA(Ser) + 24 tRNA(Thr) + 4 tRNA(Trp) + 16 tRNA(Val) + 10 tRNA(Asp) + 10 tRNA (Glu) + PAS_chr4_0877_peptide  (cytoplasm)

16165. r_PAS_chr4_0892_peptide_translation
   382 H2O + 191 ATP + 191 GTP + 3 L-Tyrosyl-tRNA(Tyr) + 9 L-Alanyl-tRNA(Ala) + 4 L-Arginyl-tRNA(Arg) + 10 L-Asparaginyl-tRNA(Asn) + 6 L-Glutaminyl-tRNA(Gln) + 3 Glycyl-tRNA(Gly) + L-Histidyl-tRNA(His) + 4 L-Isoleucyl-tRNA(Ile) + 12 L-Leucyl-tRNA(Leu) + 8 L-Lysine-tRNA (Lys) + 2 L-Methionyl-tRNA (Met) + 4 L-Phenylalanyl-tRNA(Phe) + L-Prolyl-tRNA(Pro) + 7 L-Seryl-tRNA(Ser) + 3 L-Threonyl-tRNA(Thr) + L-Tryptophanyl-tRNA(Trp) + 5 L-Valyl-tRNA(Val) + 8 L-Aspartyl-tRNA(Asp) + 4 L-Glutamyl-tRNA(Glu) → 382 H+ + 382 Phosphate + 191 ADP + 191 GDP + 3 tRNA(Tyr) + 9 tRNA(Ala) + 4 tRNA(Arg) + 10 tRNA(Asn) + 6 tRNA(Gln) + 3 tRNA(Gly) + tRNA(His) + 4 tRNA(Ile) + 12 tRNA(Leu) + 8 tRNA(Lys) + 2 tRNA(Met) + 4 tRNA(Phe) + tRNA(Pro) + 7 tRNA(Ser) + 3 tRNA(Thr) + tRNA(Trp) + 5 tRNA(Val) + 8 tRNA(Asp) + 4 tRNA (Glu) + PAS_chr4_0892_peptide  (cytoplasm)

16166. r_PAS_chr4_0906_peptide_translation
   690 H2O + 345 ATP + 345 GTP + 7 L-Tyrosyl-tRNA(Tyr) + 7 L-Alanyl-tRNA(Ala) + 6 L-Arginyl-tRNA(Arg) + 9 L-Asparaginyl-tRNA(Asn) + L-Cysteinyl-tRNA(Cys) + 3 L-Glutaminyl-tRNA(Gln) + 16 Glycyl-tRNA(Gly) + L-Histidyl-tRNA(His) + 13 L-Isoleucyl-tRNA(Ile) + 15 L-Leucyl-tRNA(Leu) + 10 L-Lysine-tRNA (Lys) + 5 L-Methionyl-tRNA (Met) + 10 L-Phenylalanyl-tRNA(Phe) + 10 L-Prolyl-tRNA(Pro) + 12 L-Seryl-tRNA(Ser) + 9 L-Threonyl-tRNA(Thr) + L-Tryptophanyl-tRNA(Trp) + 19 L-Valyl-tRNA(Val) + 10 L-Aspartyl-tRNA(Asp) + 8 L-Glutamyl-tRNA(Glu) → 690 H+ + 690 Phosphate + 345 ADP + 345 GDP + 7 tRNA(Tyr) + 7 tRNA(Ala) + 6 tRNA(Arg) + 9 tRNA(Asn) + tRNA(Cys) + 3 tRNA(Gln) + 16 tRNA(Gly) + tRNA(His) + 13 tRNA(Ile) + 15 tRNA(Leu) + 10 tRNA(Lys) + 5 tRNA(Met) + 10 tRNA(Phe) + 10 tRNA(Pro) + 12 tRNA(Ser) + 9 tRNA(Thr) + tRNA(Trp) + 19 tRNA(Val) + 10 tRNA(Asp) + 8 tRNA (Glu) + PAS_chr4_0906_peptide  (cytoplasm)

16167. r_PAS_chr4_0907_peptide_translation
   1206 H2O + 603 ATP + 603 GTP + 9 L-Tyrosyl-tRNA(Tyr) + 17 L-Alanyl-tRNA(Ala) + 15 L-Arginyl-tRNA(Arg) + 29 L-Asparaginyl-tRNA(Asn) + 5 L-Cysteinyl-tRNA(Cys) + 11 L-Glutaminyl-tRNA(Gln) + 15 Glycyl-tRNA(Gly) + 8 L-Histidyl-tRNA(His) + 25 L-Isoleucyl-tRNA(Ile) + 21 L-Leucyl-tRNA(Leu) + 22 L-Lysine-tRNA (Lys) + 2 L-Methionyl-tRNA (Met) + 16 L-Phenylalanyl-tRNA(Phe) + 8 L-Prolyl-tRNA(Pro) + 21 L-Seryl-tRNA(Ser) + 9 L-Threonyl-tRNA(Thr) + 9 L-Tryptophanyl-tRNA(Trp) + 18 L-Valyl-tRNA(Val) + 22 L-Aspartyl-tRNA(Asp) + 19 L-Glutamyl-tRNA(Glu) → 1206 H+ + 1206 Phosphate + 603 ADP + 603 GDP + 9 tRNA(Tyr) + 17 tRNA(Ala) + 15 tRNA(Arg) + 29 tRNA(Asn) + 5 tRNA(Cys) + 11 tRNA(Gln) + 15 tRNA(Gly) + 8 tRNA(His) + 25 tRNA(Ile) + 21 tRNA(Leu) + 22 tRNA(Lys) + 2 tRNA(Met) + 16 tRNA(Phe) + 8 tRNA(Pro) + 21 tRNA(Ser) + 9 tRNA(Thr) + 9 tRNA(Trp) + 18 tRNA(Val) + 22 tRNA(Asp) + 19 tRNA (Glu) + PAS_chr4_0907_peptide  (cytoplasm)

16168. r_PAS_chr4_0912_peptide_translation
   2318 H2O + 1159 ATP + 1159 GTP + 15 L-Tyrosyl-tRNA(Tyr) + 30 L-Alanyl-tRNA(Ala) + 37 L-Arginyl-tRNA(Arg) + 35 L-Asparaginyl-tRNA(Asn) + 5 L-Cysteinyl-tRNA(Cys) + 17 L-Glutaminyl-tRNA(Gln) + 29 Glycyl-tRNA(Gly) + 18 L-Histidyl-tRNA(His) + 25 L-Isoleucyl-tRNA(Ile) + 62 L-Leucyl-tRNA(Leu) + 31 L-Lysine-tRNA (Lys) + 12 L-Methionyl-tRNA (Met) + 19 L-Phenylalanyl-tRNA(Phe) + 36 L-Prolyl-tRNA(Pro) + 71 L-Seryl-tRNA(Ser) + 32 L-Threonyl-tRNA(Thr) + 6 L-Tryptophanyl-tRNA(Trp) + 33 L-Valyl-tRNA(Val) + 33 L-Aspartyl-tRNA(Asp) + 33 L-Glutamyl-tRNA(Glu) → 2318 H+ + 2318 Phosphate + 1159 ADP + 1159 GDP + 15 tRNA(Tyr) + 30 tRNA(Ala) + 37 tRNA(Arg) + 35 tRNA(Asn) + 5 tRNA(Cys) + 17 tRNA(Gln) + 29 tRNA(Gly) + 18 tRNA(His) + 25 tRNA(Ile) + 62 tRNA(Leu) + 31 tRNA(Lys) + 12 tRNA(Met) + 19 tRNA(Phe) + 36 tRNA(Pro) + 71 tRNA(Ser) + 32 tRNA(Thr) + 6 tRNA(Trp) + 33 tRNA(Val) + 33 tRNA(Asp) + 33 tRNA (Glu) + PAS_chr4_0912_peptide  (cytoplasm)

16169. r_PAS_chr4_0922_peptide_translation
   1002 H2O + 501 ATP + 501 GTP + 10 L-Tyrosyl-tRNA(Tyr) + 9 L-Alanyl-tRNA(Ala) + 14 L-Arginyl-tRNA(Arg) + 12 L-Asparaginyl-tRNA(Asn) + 10 L-Glutaminyl-tRNA(Gln) + 17 Glycyl-tRNA(Gly) + 8 L-Histidyl-tRNA(His) + 13 L-Isoleucyl-tRNA(Ile) + 37 L-Leucyl-tRNA(Leu) + 15 L-Lysine-tRNA (Lys) + 5 L-Methionyl-tRNA (Met) + 12 L-Phenylalanyl-tRNA(Phe) + 9 L-Prolyl-tRNA(Pro) + 14 L-Seryl-tRNA(Ser) + 13 L-Threonyl-tRNA(Thr) + 3 L-Tryptophanyl-tRNA(Trp) + 14 L-Valyl-tRNA(Val) + 18 L-Aspartyl-tRNA(Asp) + 17 L-Glutamyl-tRNA(Glu) → 1002 H+ + 1002 Phosphate + 501 ADP + 501 GDP + 10 tRNA(Tyr) + 9 tRNA(Ala) + 14 tRNA(Arg) + 12 tRNA(Asn) + 10 tRNA(Gln) + 17 tRNA(Gly) + 8 tRNA(His) + 13 tRNA(Ile) + 37 tRNA(Leu) + 15 tRNA(Lys) + 5 tRNA(Met) + 12 tRNA(Phe) + 9 tRNA(Pro) + 14 tRNA(Ser) + 13 tRNA(Thr) + 3 tRNA(Trp) + 14 tRNA(Val) + 18 tRNA(Asp) + 17 tRNA (Glu) + PAS_chr4_0922_peptide  (cytoplasm)

16170. r_PAS_chr4_0925_peptide_translation
   550 H2O + 275 ATP + 275 GTP + 5 L-Tyrosyl-tRNA(Tyr) + 9 L-Alanyl-tRNA(Ala) + 3 L-Arginyl-tRNA(Arg) + 7 L-Asparaginyl-tRNA(Asn) + 2 L-Cysteinyl-tRNA(Cys) + 4 L-Glutaminyl-tRNA(Gln) + 8 Glycyl-tRNA(Gly) + 3 L-Histidyl-tRNA(His) + 12 L-Isoleucyl-tRNA(Ile) + 9 L-Leucyl-tRNA(Leu) + 8 L-Lysine-tRNA (Lys) + 4 L-Methionyl-tRNA (Met) + 2 L-Phenylalanyl-tRNA(Phe) + 6 L-Prolyl-tRNA(Pro) + 10 L-Seryl-tRNA(Ser) + 6 L-Threonyl-tRNA(Thr) + 9 L-Valyl-tRNA(Val) + 12 L-Aspartyl-tRNA(Asp) + 18 L-Glutamyl-tRNA(Glu) → 550 H+ + 550 Phosphate + 275 ADP + 275 GDP + 5 tRNA(Tyr) + 9 tRNA(Ala) + 3 tRNA(Arg) + 7 tRNA(Asn) + 2 tRNA(Cys) + 4 tRNA(Gln) + 8 tRNA(Gly) + 3 tRNA(His) + 12 tRNA(Ile) + 9 tRNA(Leu) + 8 tRNA(Lys) + 4 tRNA(Met) + 2 tRNA(Phe) + 6 tRNA(Pro) + 10 tRNA(Ser) + 6 tRNA(Thr) + 9 tRNA(Val) + 12 tRNA(Asp) + 18 tRNA (Glu) + PAS_chr4_0925_peptide  (cytoplasm)

16171. r_PAS_chr4_0940_peptide_translation
   1158 H2O + 579 ATP + 579 GTP + 8 L-Tyrosyl-tRNA(Tyr) + 14 L-Alanyl-tRNA(Ala) + 14 L-Arginyl-tRNA(Arg) + 10 L-Asparaginyl-tRNA(Asn) + 4 L-Cysteinyl-tRNA(Cys) + 10 L-Glutaminyl-tRNA(Gln) + 21 Glycyl-tRNA(Gly) + 2 L-Histidyl-tRNA(His) + 20 L-Isoleucyl-tRNA(Ile) + 28 L-Leucyl-tRNA(Leu) + 21 L-Lysine-tRNA (Lys) + 7 L-Methionyl-tRNA (Met) + 12 L-Phenylalanyl-tRNA(Phe) + 17 L-Prolyl-tRNA(Pro) + 20 L-Seryl-tRNA(Ser) + 16 L-Threonyl-tRNA(Thr) + 3 L-Tryptophanyl-tRNA(Trp) + 23 L-Valyl-tRNA(Val) + 12 L-Aspartyl-tRNA(Asp) + 27 L-Glutamyl-tRNA(Glu) → 1158 H+ + 1158 Phosphate + 579 ADP + 579 GDP + 8 tRNA(Tyr) + 14 tRNA(Ala) + 14 tRNA(Arg) + 10 tRNA(Asn) + 4 tRNA(Cys) + 10 tRNA(Gln) + 21 tRNA(Gly) + 2 tRNA(His) + 20 tRNA(Ile) + 28 tRNA(Leu) + 21 tRNA(Lys) + 7 tRNA(Met) + 12 tRNA(Phe) + 17 tRNA(Pro) + 20 tRNA(Ser) + 16 tRNA(Thr) + 3 tRNA(Trp) + 23 tRNA(Val) + 12 tRNA(Asp) + 27 tRNA (Glu) + PAS_chr4_0940_peptide  (cytoplasm)

16172. r_PAS_chr4_0953_peptide_translation
   506 H2O + 253 ATP + 253 GTP + 5 L-Tyrosyl-tRNA(Tyr) + 13 L-Alanyl-tRNA(Ala) + L-Arginyl-tRNA(Arg) + 5 L-Asparaginyl-tRNA(Asn) + 2 L-Cysteinyl-tRNA(Cys) + 2 L-Glutaminyl-tRNA(Gln) + 10 Glycyl-tRNA(Gly) + 4 L-Histidyl-tRNA(His) + 6 L-Isoleucyl-tRNA(Ile) + 11 L-Leucyl-tRNA(Leu) + 5 L-Lysine-tRNA (Lys) + 2 L-Methionyl-tRNA (Met) + 5 L-Phenylalanyl-tRNA(Phe) + 3 L-Prolyl-tRNA(Pro) + 10 L-Seryl-tRNA(Ser) + 4 L-Threonyl-tRNA(Thr) + L-Tryptophanyl-tRNA(Trp) + 12 L-Valyl-tRNA(Val) + 8 L-Aspartyl-tRNA(Asp) + 17 L-Glutamyl-tRNA(Glu) → 506 H+ + 506 Phosphate + 253 ADP + 253 GDP + 5 tRNA(Tyr) + 13 tRNA(Ala) + tRNA(Arg) + 5 tRNA(Asn) + 2 tRNA(Cys) + 2 tRNA(Gln) + 10 tRNA(Gly) + 4 tRNA(His) + 6 tRNA(Ile) + 11 tRNA(Leu) + 5 tRNA(Lys) + 2 tRNA(Met) + 5 tRNA(Phe) + 3 tRNA(Pro) + 10 tRNA(Ser) + 4 tRNA(Thr) + tRNA(Trp) + 12 tRNA(Val) + 8 tRNA(Asp) + 17 tRNA (Glu) + PAS_chr4_0953_peptide  (cytoplasm)

16173. r_PAS_chr4_0960_peptide_translation
   962 H2O + 481 ATP + 481 GTP + 5 L-Tyrosyl-tRNA(Tyr) + 14 L-Alanyl-tRNA(Ala) + 12 L-Arginyl-tRNA(Arg) + 15 L-Asparaginyl-tRNA(Asn) + L-Cysteinyl-tRNA(Cys) + 9 L-Glutaminyl-tRNA(Gln) + 10 Glycyl-tRNA(Gly) + L-Histidyl-tRNA(His) + 20 L-Isoleucyl-tRNA(Ile) + 29 L-Leucyl-tRNA(Leu) + 22 L-Lysine-tRNA (Lys) + 5 L-Methionyl-tRNA (Met) + 8 L-Phenylalanyl-tRNA(Phe) + 6 L-Prolyl-tRNA(Pro) + 17 L-Seryl-tRNA(Ser) + 8 L-Threonyl-tRNA(Thr) + 3 L-Tryptophanyl-tRNA(Trp) + 17 L-Valyl-tRNA(Val) + 18 L-Aspartyl-tRNA(Asp) + 20 L-Glutamyl-tRNA(Glu) → 962 H+ + 962 Phosphate + 481 ADP + 481 GDP + 5 tRNA(Tyr) + 14 tRNA(Ala) + 12 tRNA(Arg) + 15 tRNA(Asn) + tRNA(Cys) + 9 tRNA(Gln) + 10 tRNA(Gly) + tRNA(His) + 20 tRNA(Ile) + 29 tRNA(Leu) + 22 tRNA(Lys) + 5 tRNA(Met) + 8 tRNA(Phe) + 6 tRNA(Pro) + 17 tRNA(Ser) + 8 tRNA(Thr) + 3 tRNA(Trp) + 17 tRNA(Val) + 18 tRNA(Asp) + 20 tRNA (Glu) + PAS_chr4_0960_peptide  (cytoplasm)

16174. r_PAS_chr4_0968_peptide_translation
   1390 H2O + 695 ATP + 695 GTP + 8 L-Tyrosyl-tRNA(Tyr) + 13 L-Alanyl-tRNA(Ala) + 19 L-Arginyl-tRNA(Arg) + 30 L-Asparaginyl-tRNA(Asn) + 7 L-Cysteinyl-tRNA(Cys) + 13 L-Glutaminyl-tRNA(Gln) + 17 Glycyl-tRNA(Gly) + 11 L-Histidyl-tRNA(His) + 24 L-Isoleucyl-tRNA(Ile) + 46 L-Leucyl-tRNA(Leu) + 28 L-Lysine-tRNA (Lys) + 6 L-Methionyl-tRNA (Met) + 13 L-Phenylalanyl-tRNA(Phe) + 10 L-Prolyl-tRNA(Pro) + 18 L-Seryl-tRNA(Ser) + 16 L-Threonyl-tRNA(Thr) + 2 L-Tryptophanyl-tRNA(Trp) + 27 L-Valyl-tRNA(Val) + 16 L-Aspartyl-tRNA(Asp) + 23 L-Glutamyl-tRNA(Glu) → 1390 H+ + 1390 Phosphate + 695 ADP + 695 GDP + 8 tRNA(Tyr) + 13 tRNA(Ala) + 19 tRNA(Arg) + 30 tRNA(Asn) + 7 tRNA(Cys) + 13 tRNA(Gln) + 17 tRNA(Gly) + 11 tRNA(His) + 24 tRNA(Ile) + 46 tRNA(Leu) + 28 tRNA(Lys) + 6 tRNA(Met) + 13 tRNA(Phe) + 10 tRNA(Pro) + 18 tRNA(Ser) + 16 tRNA(Thr) + 2 tRNA(Trp) + 27 tRNA(Val) + 16 tRNA(Asp) + 23 tRNA (Glu) + PAS_chr4_0968_peptide  (cytoplasm)